Cardiolipin Biosynthesis CL(18:1(9Z)/20:2(11Z,14Z)/16:0/18:4(6Z,9Z,12Z,15Z)) (SMP0215161)

Organism: Homo sapiens
Category: Metabolite Pathway / Metabolic

Reactions among these elements
1. Dihydroxyacetone phosphate + NADH => Glycerol 3-phosphate + NAD; catalysed by Glycerol-3-phosphate dehydrogenase [NAD(+)], cytoplasmic (GPD1)
2. Oleoyl-CoA + Glycerol 3-phosphate => Coenzyme A + LysoPA(18:1(9Z)/0:0); catalysed by Glycerol-3-phosphate acyltransferase (GPAM), glycerol-3-phosphate acyltransferase
3. LysoPA(18:1(9Z)/0:0) + Eicosadienoyl-CoA => Coenzyme A + PA(18:1(9Z)/20:2(11Z,14Z)); catalysed by 1-Acyl-sn-glycerol-3-phosphate acyltransferase epsilon

Proteins
Glycerol-3-phosphate dehydrogenase [NAD(+)], cytoplasmic (GPD1, P21695); 1-Acyl-sn-glycerol-3-phosphate acyltransferase epsilon (AGPAT5, Q9NUQ2); Phosphatidate cytidylyltransferase 2 (CDS2, O95674); CDP-diacylglycerol--glycerol-3-phosphate 3-phosphatidyltransferase, mitochondrial (PGS1, Q32NB8); Phosphatidylglycerophosphatase and protein-tyrosine phosphatase 1 (PTPMT1, Q8WUK0); Cardiolipin synthase (CRLS1, Q9UJA2); Glycerol-3-phosphate acyltransferase

Genes in the diagram
GPAM

Metabolites
Coenzyme A; Cytidine monophosphate; Cytidine triphosphate; Dihydroxyacetone phosphate; Eicosadienoyl-CoA; Glycerol 3-phosphate; Hydrogen Ion; LysoPA(18:1(9Z)/0:0); NAD; NADH; Oleoyl-CoA; PA(18:1(9Z)/20:2(11Z,14Z)); PG(16:0/16:0); Phosphate; Pyrophosphate; Water

Description
Cardiolipin (CL) is an important component of the inner mitochondrial membrane where it constitutes about 20% of the total lipid composition. It is essential for the optimal function of numerous enzymes that are involved in mitochondrial energy metabolism (Wikipedia). Cardiolipin biosynthesis occurs mainly in the mitochondria, but there also exists an alternative synthesis route for CDP-diacylglycerol that takes place in the endoplasmic reticulum. This second route may supplement this pathway. All membrane-localized enzymes are coloured dark green in the image. First, dihydroxyacetone phosphate (or glycerone phosphate) from glycolysis is used by the cytosolic enzyme glycerol-3-phosphate dehydrogenase [NAD(+)] to synthesize sn-glycerol 3-phosphate. Second, the mitochondrial outer membrane enzyme glycerol-3-phosphate acyltransferase esterifies an acyl-group to the sn-1 position of sn-glycerol 3-phosphate to form 1-acyl-sn-glycerol 3-phosphate (lysophosphatidic acid or LPA). Third, the enzyme 1-acyl-sn-glycerol-3-phosphate acyltransferase converts LPA into phosphatidic acid (PA or 1,2-diacyl-sn-glycerol 3-phosphate) by esterifying an acyl-group to the sn-2 position of the glycerol backbone. PA is then transferred to the inner mitochondrial membrane to continue cardiolipin synthesis. Fourth, magnesium-dependent phosphatidate cytidylyltransferase catalyzes the conversion of PA into CDP-diacylglycerol. Fifth, CDP-diacylglycerol--glycerol-3-phosphate 3-phosphatidyltransferase synthesizes phosphatidylglycerophosphate (PGP). Sixth, phosphatidylglycerophosphatase and protein-tyrosine phosphatase dephosphorylates PGP to form phosphatidylglycerol (PG). Last, cardiolipin synthase catalyzes the synthesis of cardiolipin by transferring a phosphatidyl group from a second CDP-diacylglycerol to PG. It requires a divalent metal cation cofactor.

References
PMID 16678169, PMID 21173190, PMID 22409430, PMID 16460752, PMID 24549054, PMID 7772607, PMID 14702039, PMID 17974005